Pathway: Tyrosine metabolism - Escherichia coli clone D i2
KEGG pathway eld00350
Organism: Escherichia coli clone D i2 (Prokaryotes > Bacteria > Enterobacteria > Escherichia)
Projected from a reference pathway through KEGG orthologs, so not all of it need apply to this organism.
Class: Metabolism > Amino acid metabolism

Reactions
  L-Tyrosine <=> 3-(4-Hydroxyphenyl)pyruvate. L-Tyrosine + 2-Oxoglutarate <=> 3-(4-Hydroxyphenyl)pyruvate + L-Glutamate (R00734, EC 2.6.1.1, 2.6.1.57, 2.6.1.9). Catalysed by aspartate aminotransferase: aspC (i02_0979); histidinol-phosphate aminotransferase: hisC (i02_2348); aromatic-amino-acid transaminase: tyrB (i02_4616).
  Succinate semialdehyde => Succinate. Succinate semialdehyde + NAD+ + H2O <=> Succinate + NADH + H+ (R00713, EC 1.2.1.16). Catalysed by succinate-semialdehyde dehydrogenase / glutarate-semialdehyde dehydrogenase: gabD (i02_2940).
  Succinate semialdehyde => Succinate. Succinate semialdehyde + NADP+ + H2O <=> Succinate + NADPH + H+ (R00714, EC 1.2.1.16, 1.2.1.79). Catalysed by succinate-semialdehyde dehydrogenase / glutarate-semialdehyde dehydrogenase: gabD.
  (R)-3-(4-Hydroxyphenyl)lactate <=> 3-(4-Hydroxyphenyl)pyruvate. (R)-3-(4-Hydroxyphenyl)lactate + NAD+ <=> 3-(4-Hydroxyphenyl)pyruvate + NADH + H+ (R03337, EC 1.1.1.237). Catalysed by hydroxycarboxylate dehydrogenase B: ybiC (i02_0850).
  (R)-3-(4-Hydroxyphenyl)lactate <=> 3-(4-Hydroxyphenyl)pyruvate. (R)-3-(4-Hydroxyphenyl)lactate + NADP+ <=> 3-(4-Hydroxyphenyl)pyruvate + NADPH + H+ (R03339, EC 1.1.1.237). Catalysed by hydroxycarboxylate dehydrogenase B: ybiC.
  3,4-Dihydroxyphenylethyleneglycol <=> 3,4-Dihydroxymandelaldehyde. 3,4-Dihydroxyphenylethyleneglycol + NAD+ <=> 3,4-Dihydroxymandelaldehyde + NADH + H+ (R04880, EC 1.1.1.1). Catalysed by S-(hydroxymethyl)glutathione dehydrogenase / alcohol dehydrogenase: adhC (i02_0447); acetaldehyde dehydrogenase / alcohol dehydrogenase: adhE (i02_1537); alcohol dehydrogenase, propanol-preferring: adhP (i02_1734); alcohol dehydrogenase: yiaY (i02_4075).

Compounds on the reference map, across all species
Pyruvate; Succinate; L-Tyrosine; Fumarate; Phenol; Acetoacetate; Succinate semialdehyde; 3,4-Dihydroxy-L-phenylalanine; Tyramine; Hydroquinone; Homogentisate; L-Noradrenaline; 2,5-Dihydroxybenzoate; 4-Hydroxyphenylacetate; L-Adrenaline; 4-Coumarate; Dopaquinone; 4-Maleylacetoacetate; 3,5-Diiodo-L-tyrosine; 4-Fumarylacetoacetate; 3,4-Dihydroxyphenylacetate; 3-(4-Hydroxyphenyl)pyruvate; Maleic acid; L-Dopachrome; Thyroxine; Rosmarinate; Maleylpyruvate; N-Methyltyramine; Triiodothyronine; 3-Fumarylpyruvate; 3-Iodo-L-tyrosine; 2-Oxohept-3-enedioate; 4-Chlorophenylacetate; Dopamine; 4-Hydroxyphenylacetaldehyde; (R)-3-(4-Hydroxyphenyl)lactate; 3,4-Dihydroxyphenylacetaldehyde; 3-(3,4-Dihydroxyphenyl)pyruvate; 5-Carboxy-2-oxohept-3-enedioate; 5,6-Dihydroxyindole-2-carboxylate; 5-Carboxymethyl-2-hydroxymuconate; 3-Amino-3-(4-hydroxyphenyl)propanoate; 2-Hydroxy-5-carboxymethylmuconate semialdehyde; 4-(L-Alanin-3-yl)-2-hydroxy-cis,cis-muconate 6-semialdehyde; 5-(L-Alanin-3-yl)-2-hydroxy-cis,cis-muconate 6-semialdehyde; 4-Hydroxyphenylacetyl-CoA; 2-Hydroxy-3-(4-hydroxyphenyl)propenoate; 3,4-Dihydroxyphenylethyleneglycol; 3,4-Dihydroxymandelaldehyde; 5,6-Dihydroxyindole; Indole-5,6-quinone; 3,4-Dihydroxymandelate; 3-Methoxy-4-hydroxyphenylacetaldehyde; Homovanillate; 3-Methoxy-4-hydroxyphenylglycolaldehyde; 3-Methoxy-4-hydroxymandelate; Gentisate aldehyde; 3-Methoxytyramine; L-Metanephrine; L-Normetanephrine; 3-Hydroxyphenylacetate; 3-Methoxy-4-hydroxyphenylethyleneglycol; 4-Hydroxyphenylacetylglutamic acid; p-Hydroxyphenylacetylglycine; 2-Hydroxyhepta-2,4-dienedioate; 2-Carboxy-2,3-dihydro-5,6-dihydroxyindole; 4-Hydroxyphenylethanol; Salidroside; Stizolobate; Stizolobinate; Hordenine; 2,4-Dihydroxyhept-2-enedioate; 3,4-Dihydroxyphenylpropanoate; Cysteinyldopa; Phaeomelanin; Eumelanin; 5,6-Indolequinone-2-carboxylic acid; (R)-3-(3,4-Dihydroxyphenyl)lactate

Related pathways
  Citrate cycle (TCA cycle); Phenylalanine metabolism; Phenylalanine, tyrosine and tryptophan biosynthesis; Pyruvate metabolism; Butanoate metabolism
